Pathway: Selenocompound metabolism - Chlamydia trachomatis L2b/Canada2
KEGG pathway ctln00450
Organism: Chlamydia trachomatis L2b/Canada2 (Prokaryotes > Bacteria > Chlamydiota > Chlamydia)
The steps and any description are KEGG's general ones. This genome's genes are matched to them by orthology.
Class: Metabolism > Metabolism of other amino acids

## Reactions
  L-Selenocysteine => L-Alanine + Hydrogen selenide. L-Selenocysteine + Reduced acceptor <=> Hydrogen selenide + L-Alanine + Acceptor (R03599, EC 4.4.1.16). Catalysed by cysteine desulfurase / selenocysteine lyase: L2BCAN2_00727.
  L-Selenomethionine => Selenomethionyl-tRNA(Met). ATP + L-Selenomethionine + tRNA(Met) <=> AMP + Diphosphate + Selenomethionyl-tRNA(Met) (R04773, EC 6.1.1.10). Catalysed by methionyl-tRNA synthetase: L2BCAN2_00034.
  Selenite => Hydrogen selenide. Hydrogen selenide + 3 NADP+ + 3 H2O <=> Selenite + 3 NADPH + 5 H+ (R03596, EC 1.8.1.9). Catalysed by thioredoxin reductase (NADPH): L2BCAN2_00100.
  Methylselenic acid => Methaneselenol. 2 NADPH + 2 H+ + Methylselenic acid <=> 2 NADP+ + 2 H2O + Methaneselenol (R09372, EC 1.8.1.9). Catalysed by thioredoxin reductase (NADPH): L2BCAN2_00100.
